# Microbial metabolism in diverse environments - Acinetobacter defluvii (part 2 of 2)
KEGG pathway adv01120
Organism: Acinetobacter defluvii (Prokaryotes > Bacteria > other Gammaproteobacteria > Acinetobacter)
Derived from the reference map by orthology, which does not show that the pathway is active here.

Further reactions:
- Oxaloacetate <=> Phosphoenolpyruvate. GTP + Oxaloacetate <=> GDP + Phosphoenolpyruvate + CO2 (R00431, EC 4.1.1.32). Catalysed by phosphoenolpyruvate carboxykinase (GTP): DJ533_14110.
- Oxaloacetate <=> Phosphoenolpyruvate. ITP + Oxaloacetate <=> IDP + Phosphoenolpyruvate + CO2 (R00726, EC 4.1.1.32). Catalysed by phosphoenolpyruvate carboxykinase (GTP): DJ533_14110.
- L-Glutamate <=> L-Glutamine. 2 L-Glutamate + NADP+ <=> L-Glutamine + 2-Oxoglutarate + NADPH + H+ (R00114, EC 1.4.1.13). Catalysed by glutamate synthase (NADPH) large chain: gltB; glutamate synthase (NADPH) small chain: DJ533_03820.
- 2-Oxoglutarate <=> Succinyl-CoA. 2-Oxoglutarate + CoA + NAD+ <=> Succinyl-CoA + CO2 + NADH + H+ (R08549, EC 1.2.1.105). Catalysed by 2-oxoglutarate dehydrogenase E1 component: DJ533_06715; dihydrolipoyl dehydrogenase: lpdA, DJ533_15925; 2-oxoglutarate dehydrogenase E2 component (dihydrolipoamide succinyltransferase): odhB (DJ533_06720).
- L-Glutamate <=> L-Glutamyl-tRNA(Glu). tRNA(Glu) + L-Glutamate + ATP <=> L-Glutamyl-tRNA(Glu) + Diphosphate + AMP (R05578, EC 6.1.1.17). Catalysed by glutamyl-tRNA synthetase: DJ533_17595.
- L-Glutamyl-tRNA(Glu) <=> (S)-4-Amino-5-oxopentanoate. L-Glutamyl-tRNA(Glu) + NADPH + H+ <=> (S)-4-Amino-5-oxopentanoate + tRNA(Glu) + NADP+ (R04109, EC 1.2.1.70). Catalysed by glutamyl-tRNA reductase: DJ533_06600.
- (S)-4-Amino-5-oxopentanoate <=> 5-Aminolevulinate. 5-Aminolevulinate <=> (S)-4-Amino-5-oxopentanoate (R02272, EC 5.4.3.8). Catalysed by glutamate-1-semialdehyde 2,1-aminomutase: hemL (DJ533_07770).
- 5-Aminolevulinate <=> Porphobilinogen. 2 5-Aminolevulinate <=> Porphobilinogen + 2 H2O (R00036, EC 4.2.1.24). Catalysed by porphobilinogen synthase: hemB (DJ533_15025).
- Porphobilinogen <=> Hydroxymethylbilane. 4 Porphobilinogen + H2O <=> Hydroxymethylbilane + 4 Ammonia (R00084, EC 2.5.1.61). Catalysed by hydroxymethylbilane synthase: hemC (DJ533_04305).
- Hydroxymethylbilane <=> Uroporphyrinogen III. Hydroxymethylbilane <=> Uroporphyrinogen III + H2O (R03165, EC 4.2.1.75). Catalysed by uroporphyrinogen-III synthase: DJ533_04310.
- Uroporphyrinogen III <=> Precorrin 2. 2 S-Adenosyl-L-methionine + Uroporphyrinogen III <=> 2 S-Adenosyl-L-homocysteine + Precorrin 2 (R03194, EC 2.1.1.107). Catalysed by uroporphyrin-III C-methyltransferase / precorrin-2 dehydrogenase / sirohydrochlorin ferrochelatase: cobA (DJ533_13880).
- Precorrin 2 <=> Sirohydrochlorin. Precorrin 2 + NAD+ <=> Sirohydrochlorin + NADH + H+ (R03947, EC 1.3.1.76). Catalysed by uroporphyrin-III C-methyltransferase / precorrin-2 dehydrogenase / sirohydrochlorin ferrochelatase: cobA.
- Isocitrate <=> Glyoxylate. Isocitrate <=> Succinate + Glyoxylate (R00479, EC 4.1.3.1). Catalysed by isocitrate/methylisocitrate lyase: DJ533_13315.
- 3-Phospho-D-glycerate <=> 3-Phosphonooxypyruvate. 3-Phospho-D-glycerate + NAD+ <=> 3-Phosphonooxypyruvate + NADH + H+ (R01513, EC 1.1.1.95). Catalysed by D-3-phosphoglycerate dehydrogenase / 2-oxoglutarate reductase: serA (DJ533_17195).
- D-Ribose 5-phosphate <=> 5-Phospho-alpha-D-ribose 1-diphosphate. ATP + D-Ribose 5-phosphate <=> AMP + 5-Phospho-alpha-D-ribose 1-diphosphate (R01049, EC 2.7.6.1). Catalysed by ribose-phosphate pyrophosphokinase: DJ533_06560.
- L-Serine <=> O-Acetyl-L-serine. L-Serine + Acetyl-CoA <=> O-Acetyl-L-serine + CoA (R00586, EC 2.3.1.30). Catalysed by serine O-acetyltransferase: cysE (DJ533_12300), DJ533_12795.
- Hydrogen sulfide + O-Acetyl-L-serine <=> Acetate + L-Cysteine. O-Acetyl-L-serine + Hydrogen sulfide <=> L-Cysteine + Acetate (R00897, EC 2.5.1.47). Catalysed by cysteine synthase: cysK (DJ533_09020).
- L-Serine <=> 5,10-Methylenetetrahydromethanopterin. L-Serine + 5,6,7,8-Tetrahydromethanopterin <=> 5,10-Methylenetetrahydromethanopterin + Glycine + H2O (R09099, EC 2.1.2.1). Catalysed by glycine hydroxymethyltransferase: DJ533_13355.
- 2-Phospho-D-glycerate <=> 3-Phospho-D-glycerate (R01518, EC 5.4.2.12). Catalysed by 2,3-bisphosphoglycerate-independent phosphoglycerate mutase: DJ533_04155.
- alpha-D-Glucose 6-phosphate <=> beta-D-Fructose 6-phosphate (R02740, EC 5.3.1.9). Catalysed by glucose-6-phosphate isomerase: DJ533_18065.
- Toluate <=> cis-1,2-Dihydroxy-4-methylcyclohexa-3,5-diene-1-carboxylate. Toluate + Oxygen + NADPH + H+ <=> cis-1,2-Dihydroxy-4-methylcyclohexa-3,5-diene-1-carboxylate + NADP+ (R05291, EC 1.14.12.-). Catalysed by benzoate/toluate 1,2-dioxygenase subunit alpha: benA; benzoate/toluate 1,2-dioxygenase subunit beta: benB; benzoate/toluate 1,2-dioxygenase reductase component: DJ533_10815.
- cis-1,2-Dihydroxy-4-methylcyclohexa-3,5-diene-1-carboxylate <=> 4-Methylcatechol. cis-1,2-Dihydroxy-4-methylcyclohexa-3,5-diene-1-carboxylate + NADP+ <=> 4-Methylcatechol + CO2 + NADPH + H+ (R05293, EC 1.3.1.67). Catalysed by dihydroxycyclohexadiene carboxylate dehydrogenase: DJ533_10820.
- 3-Fumarylpyruvate <=> Fumarate + Pyruvate. 3-Fumarylpyruvate + H2O <=> Fumarate + Pyruvate (R01085, EC 3.7.1.20). Catalysed by fumarylpyruvate hydrolase: DJ533_16215.
- Benzoate <=> (1R,6S)-1,6-Dihydroxycyclohexa-2,4-diene-1-carboxylate. Benzoate + NADPH + H+ + Oxygen <=> (1R,6S)-1,6-Dihydroxycyclohexa-2,4-diene-1-carboxylate + NADP+ (R05622, EC 1.14.12.10). Catalysed by benzoate/toluate 1,2-dioxygenase subunit alpha: benA; benzoate/toluate 1,2-dioxygenase subunit beta: benB; benzoate/toluate 1,2-dioxygenase reductase component: DJ533_10815.
- 2,3-Dihydroxytoluene <=> 2-Hydroxy-6-keto-2,4-heptadienoate. 2,3-Dihydroxytoluene + Oxygen <=> 2-Hydroxy-6-keto-2,4-heptadienoate (R04089, EC 1.13.11.2). Catalysed by catechol 2,3-dioxygenase: DJ533_01805.
- S-(Hydroxymethyl)glutathione <=> S-Formylglutathione. S-(Hydroxymethyl)glutathione + NAD+ <=> S-Formylglutathione + NADH + H+ (R06983, EC 1.1.1.284). Catalysed by S-(hydroxymethyl)glutathione dehydrogenase / alcohol dehydrogenase: DJ533_09795.
- S-Formylglutathione <=> Formate. S-Formylglutathione + H2O <=> Formate + Glutathione (R00527, EC 3.1.2.12). Catalysed by S-formylglutathione hydrolase: fghA (DJ533_06075).
- Toluene <=> o-Cresol. Toluene + Oxygen + NADH + H+ <=> o-Cresol + NAD+ + H2O (R03560, EC 1.14.13.243). Catalysed by phenol/toluene 2-monooxygenase (NADH) P3/A3: DJ533_01825, DJ533_11005; phenol/toluene 2-monooxygenase (NADH) P1/A1: DJ533_01835, DJ533_10995; phenol/toluene 2-monooxygenase (NADH) P2/A2: DJ533_01830, DJ533_11000; phenol/toluene 2-monooxygenase (NADH) P4/A4: DJ533_01820, DJ533_11010; phenol/toluene 2-monooxygenase (NADH) P5/A5: DJ533_01815, DJ533_11015; phenol/toluene 2-monooxygenase (NADH) P0/A0: DJ533_01840, DJ533_10990.
- o-Cresol <=> 2,3-Dihydroxytoluene. o-Cresol + Oxygen + NADH + H+ <=> 2,3-Dihydroxytoluene + NAD+ + H2O (R03608, EC 1.14.13.243). Catalysed by phenol/toluene 2-monooxygenase (NADH) P3/A3: DJ533_01825, DJ533_11005; phenol/toluene 2-monooxygenase (NADH) P1/A1: DJ533_01835, DJ533_10995; phenol/toluene 2-monooxygenase (NADH) P2/A2: DJ533_01830, DJ533_11000; phenol/toluene 2-monooxygenase (NADH) P4/A4: DJ533_01820, DJ533_11010; phenol/toluene 2-monooxygenase (NADH) P5/A5: DJ533_01815, DJ533_11015; phenol/toluene 2-monooxygenase (NADH) P0/A0: DJ533_01840, DJ533_10990.
- Salicylate <=> Catechol. Salicylate + Oxygen + NADH + H+ <=> Catechol + CO2 + NAD+ + H2O (R00818, EC 1.14.13.1). Catalysed by salicylate hydroxylase: salA (DJ533_02040).
- D-Gluconic acid <=> 2-Keto-D-gluconic acid. D-Gluconic acid + NADP+ <=> 2-Keto-D-gluconic acid + NADPH + H+ (R01739, EC 1.1.1.215). Catalysed by glyoxylate/hydroxypyruvate/2-ketogluconate reductase: DJ533_11740.
- L-Aspartate 4-semialdehyde <=> (2S,4S)-4-Hydroxy-2,3,4,5-tetrahydrodipicolinate. L-Aspartate 4-semialdehyde + Pyruvate <=> (2S,4S)-4-Hydroxy-2,3,4,5-tetrahydrodipicolinate + H2O (R10147, EC 4.3.3.7). Catalysed by 4-hydroxy-tetrahydrodipicolinate synthase: DJ533_02805.
- L-2,4-Diaminobutanoate <=> 1,3-Diaminopropane. L-2,4-Diaminobutanoate <=> 1,3-Diaminopropane + CO2 (R07650, EC 4.1.1.86). Catalysed by L-2,4-diaminobutyrate decarboxylase: DJ533_12200.
- 3-Hydroxypimeloyl-CoA <=> 3-Oxopimeloyl-CoA. 3-Hydroxypimeloyl-CoA + NAD+ <=> 3-Oxopimeloyl-CoA + NADH + H+ (R05305, EC 1.1.1.35). Catalysed by 3-hydroxyacyl-CoA dehydrogenase / enoyl-CoA hydratase / 3-hydroxybutyryl-CoA epimerase: DJ533_05770; 3-hydroxyacyl-CoA dehydrogenase / enoyl-CoA hydratase / 3-hydroxybutyryl-CoA epimerase / enoyl-CoA isomerase: fadB.
- 3-Oxopimeloyl-CoA <=> Glutaryl-CoA. 3-Oxopimeloyl-CoA + CoA <=> Glutaryl-CoA + Acetyl-CoA (R05586, EC 2.3.1.16). Catalysed by acetyl-CoA acyltransferase: fadA.
- Ammonia <=> L-Glutamine. ATP + L-Glutamate + Ammonia <=> ADP + Orthophosphate + L-Glutamine (R00253, EC 6.3.1.2). Catalysed by glutamine synthetase: glnA (DJ533_08235).
- Acrylic acid <=> Acrylamide. Acrylic acid + Ammonia <=> Acrylamide + H2O (R05551, EC 3.5.1.4). Catalysed by amidase: DJ533_11210, DJ533_11645.
- 3'-Phosphoadenylyl sulfate <=> Adenylyl sulfate. 3'-Phosphoadenylyl sulfate + H2O <=> Adenylyl sulfate + Orthophosphate (R00508, EC 3.1.3.7). Catalysed by 3'(2'), 5'-bisphosphate nucleotidase: DJ533_09505.
- O-Succinyl-L-homoserine + Hydrogen sulfide <=> L-Homocysteine + Succinate (R01288, EC 2.5.1.-). Catalysed by O-succinylhomoserine sulfhydrylase: DJ533_09165.
- 3-Oxoadipate <=> 3-Oxoadipyl-CoA. Succinyl-CoA + 3-Oxoadipate <=> Succinate + 3-Oxoadipyl-CoA (R02990, EC 2.8.3.6). Catalysed by 3-oxoadipate CoA-transferase, alpha subunit: DJ533_11840; 3-oxoadipate CoA-transferase, beta subunit: DJ533_11845.
- Thiosulfate <=> Sulfite. Thiosulfate + Cyanide ion <=> Sulfite + Thiocyanate (R01931, EC 2.8.1.1). Catalysed by thiosulfate/3-mercaptopyruvate sulfurtransferase: DJ533_17975.
- D-Glucose 1-phosphate <=> UDP-glucose. UTP + D-Glucose 1-phosphate <=> Diphosphate + UDP-glucose (R00289, EC 2.7.7.9). Catalysed by UTP--glucose-1-phosphate uridylyltransferase: galU (DJ533_18075).
- UDP-glucose <=> UDP-glucuronate. UDP-glucose + H2O + 2 NAD+ <=> UDP-glucuronate + 2 NADH + 2 H+ (R00286, EC 1.1.1.22). Catalysed by UDPglucose 6-dehydrogenase: DJ533_18070.
- O-Phospho-L-serine <=> L-Serine. O-Phospho-L-serine + H2O <=> L-Serine + Orthophosphate (R00582, EC 3.1.3.3). Catalysed by phosphoserine phosphatase: serB (DJ533_18010); phosphoserine / homoserine phosphotransferase: thrH (DJ533_13190).
- (R)-Lactate <=> Pyruvate. (R)-Lactate + NAD+ <=> Pyruvate + NADH + H+ (R00704, EC 1.1.1.28). Catalysed by D-lactate dehydrogenase (quinone): DJ533_13365.
- Ethanol <=> Acetaldehyde. Ethanol + NADP+ <=> Acetaldehyde + NADPH + H+ (R00746, EC 1.1.1.2). Catalysed by alcohol/geraniol dehydrogenase (NADP+): DJ533_02745.
- Ethanol <=> Acetaldehyde. Ethanol + NAD+ <=> Acetaldehyde + NADH + H+ (R00754, EC 1.1.1.1). Catalysed by S-(hydroxymethyl)glutathione dehydrogenase / alcohol dehydrogenase: DJ533_09795; alcohol dehydrogenase: DJ533_10080.
- D-Fructose 1-phosphate <=> Glycerone phosphate. D-Fructose 1-phosphate <=> Glycerone phosphate + D-Glyceraldehyde (R02568, EC 4.1.2.13). Catalysed by fructose-bisphosphate aldolase, class II: DJ533_11215.
- D-Glucose 1-phosphate <=> alpha-D-Glucose 6-phosphate (R00959, EC 5.4.2.2). Catalysed by phosphomannomutase / phosphoglucomutase: DJ533_15225.
- Butanal <=> Butanoyl-CoA. Butanal + CoA + NAD+ <=> Butanoyl-CoA + NADH + H+ (R01172, EC 1.2.1.10, 1.2.1.87). Catalysed by acetaldehyde dehydrogenase: DJ533_01785; acetaldehyde/propanal dehydrogenase: DJ533_16965.
- Butanoyl-CoA <=> Crotonoyl-CoA. Butanoyl-CoA + FAD <=> FADH2 + Crotonoyl-CoA (R01175, EC 1.3.8.1). Catalysed by butyryl-CoA dehydrogenase: DJ533_09280.
- Benzoyl phosphate <=> Benzoate. Benzoyl phosphate + H2O <=> Benzoate + Orthophosphate (R01421, EC 3.6.1.7). Catalysed by acylphosphatase: DJ533_10960.
- Pyridoxamine <=> Pyridoxal. Pyridoxamine + H2O + Oxygen <=> Pyridoxal + Ammonia + Hydrogen peroxide (R01710, EC 1.4.3.5). Catalysed by pyridoxamine 5'-phosphate oxidase: pdxH (DJ533_03090).
- Pyridoxine <=> Pyridoxal. Pyridoxine + Oxygen <=> Pyridoxal + Hydrogen peroxide (R01711, EC 1.4.3.5). Catalysed by pyridoxamine 5'-phosphate oxidase: pdxH.
- L-Homoserine <=> O-Phospho-L-homoserine. ATP + L-Homoserine <=> ADP + O-Phospho-L-homoserine (R01771, EC 2.7.1.39). Catalysed by phosphoserine / homoserine phosphotransferase: thrH; homoserine kinase type II: DJ533_17740.
- O-Phospho-L-homoserine <=> L-Threonine. O-Phospho-L-homoserine + H2O <=> L-Threonine + Orthophosphate (R01466, EC 4.2.3.1). Catalysed by threonine synthase: DJ533_04190.
- L-Homoserine <=> L-Aspartate 4-semialdehyde. L-Homoserine + NAD+ <=> L-Aspartate 4-semialdehyde + NADH + H+ (R01773, EC 1.1.1.3). Catalysed by homoserine dehydrogenase: DJ533_04195.
- L-Homoserine <=> L-Aspartate 4-semialdehyde. L-Homoserine + NADP+ <=> L-Aspartate 4-semialdehyde + NADPH + H+ (R01775, EC 1.1.1.3). Catalysed by homoserine dehydrogenase: DJ533_04195.
- L-Homoserine <=> O-Succinyl-L-homoserine. Succinyl-CoA + L-Homoserine <=> CoA + O-Succinyl-L-homoserine (R01777, EC 2.3.1.46). Catalysed by homoserine O-acetyltransferase/O-succinyltransferase: DJ533_16445.
- 4-Hydroxyphenylacetate <=> 3,4-Dihydroxyphenylacetate. 4-Hydroxyphenylacetate + Oxygen + NADH + H+ <=> 3,4-Dihydroxyphenylacetate + NAD+ + H2O (R02698, EC 1.14.14.9). Catalysed by 4-hydroxyphenylacetate 3-monooxygenase: DJ533_16250.
- N-Succinyl-LL-2,6-diaminoheptanedioate <=> LL-2,6-Diaminoheptanedioate. N-Succinyl-LL-2,6-diaminoheptanedioate + H2O <=> Succinate + LL-2,6-Diaminoheptanedioate (R02734, EC 3.5.1.18). Catalysed by succinyl-diaminopimelate desuccinylase: dapE (DJ533_14710).
- LL-2,6-Diaminoheptanedioate <=> meso-2,6-Diaminoheptanedioate (R02735, EC 5.1.1.7). Catalysed by diaminopimelate epimerase: dapF (DJ533_13575).
- meso-2,6-Diaminoheptanedioate <=> L-Lysine. meso-2,6-Diaminoheptanedioate <=> L-Lysine + CO2 (R00451, EC 4.1.1.20). Catalysed by diaminopimelate decarboxylase: lysA (DJ533_13580).
- 2-Carboxy-2,5-dihydro-5-oxofuran-2-acetate <=> 2-Oxo-2,3-dihydrofuran-5-acetate. 2-Carboxy-2,5-dihydro-5-oxofuran-2-acetate <=> 2-Oxo-2,3-dihydrofuran-5-acetate + CO2 (R03470, EC 4.1.1.44). Catalysed by 4-carboxymuconolactone decarboxylase: DJ533_12365.
- Geraniol <=> Geranial. Geraniol + NADP+ <=> Geranial + NADPH + H+ (R03581, EC 1.1.1.183). Catalysed by alcohol/geraniol dehydrogenase (NADP+): DJ533_02745.
- Geranoyl-CoA <=> 3-(4-Methylpent-3-en-1-yl)pent-2-enedioyl-CoA. ATP + Geranoyl-CoA + HCO3- <=> ADP + Orthophosphate + 3-(4-Methylpent-3-en-1-yl)pent-2-enedioyl-CoA (R03494, EC 6.4.1.5). Catalysed by geranyl-CoA carboxylase alpha subunit: DJ533_05385; geranyl-CoA carboxylase beta subunit: DJ533_05370.
- 3-(4-Methylpent-3-en-1-yl)pent-2-enedioyl-CoA <=> 3-Hydroxy-3-(4-methylpent-3-en-1-yl)glutaryl-CoA. 3-Hydroxy-3-(4-methylpent-3-en-1-yl)glutaryl-CoA <=> 3-(4-Methylpent-3-en-1-yl)pent-2-enedioyl-CoA + H2O (R03493, EC 4.2.1.57). Catalysed by isohexenylglutaconyl-CoA hydratase: DJ533_05380.
- 3-Hydroxy-3-(4-methylpent-3-en-1-yl)glutaryl-CoA <=> 7-Methyl-3-oxo-6-octenoyl-CoA. 3-Hydroxy-3-(4-methylpent-3-en-1-yl)glutaryl-CoA <=> 7-Methyl-3-oxo-6-octenoyl-CoA + Acetate (R08090, EC 4.1.3.4). Catalysed by hydroxymethylglutaryl-CoA lyase: DJ533_08975.
- 7-Methyl-3-oxo-6-octenoyl-CoA <=> 5-Methylhex-4-enoyl-CoA + Acetyl-CoA. 7-Methyl-3-oxo-6-octenoyl-CoA + CoA <=> 5-Methylhex-4-enoyl-CoA + Acetyl-CoA (R08091, EC 2.3.1.16). Catalysed by acetyl-CoA acyltransferase: fadA.
- (2E)-5-Methylhexa-2,4-dienoyl-CoA <=> 3-Hydroxy-5-methylhex-4-enoyl-CoA. (2E)-5-Methylhexa-2,4-dienoyl-CoA + H2O <=> 3-Hydroxy-5-methylhex-4-enoyl-CoA (R08093, EC 4.2.1.17). Catalysed by enoyl-CoA hydratase: DJ533_09285; 3-hydroxyacyl-CoA dehydrogenase / enoyl-CoA hydratase / 3-hydroxybutyryl-CoA epimerase: DJ533_05770; 3-hydroxyacyl-CoA dehydrogenase / enoyl-CoA hydratase / 3-hydroxybutyryl-CoA epimerase / enoyl-CoA isomerase: fadB.
- 3-Hydroxy-5-methylhex-4-enoyl-CoA <=> 5-Methyl-3-oxo-4-hexenoyl-CoA. 3-Hydroxy-5-methylhex-4-enoyl-CoA + NAD+ <=> 5-Methyl-3-oxo-4-hexenoyl-CoA + NADH + H+ (R08094, EC 1.1.1.35). Catalysed by 3-hydroxyacyl-CoA dehydrogenase / enoyl-CoA hydratase / 3-hydroxybutyryl-CoA epimerase: DJ533_05770; 3-hydroxyacyl-CoA dehydrogenase / enoyl-CoA hydratase / 3-hydroxybutyryl-CoA epimerase / enoyl-CoA isomerase: fadB.
- 5-Methyl-3-oxo-4-hexenoyl-CoA <=> 3-Methylcrotonyl-CoA. 5-Methyl-3-oxo-4-hexenoyl-CoA + CoA <=> 3-Methylcrotonyl-CoA + Acetyl-CoA (R08095, EC 2.3.1.16). Catalysed by acetyl-CoA acyltransferase: fadA.
- 2-Aminoethylphosphonate <=> Phosphonoacetaldehyde. 2-Aminoethylphosphonate + Pyruvate <=> Phosphonoacetaldehyde + L-Alanine (R04152, EC 2.6.1.37). Catalysed by 2-aminoethylphosphonate-pyruvate transaminase: phnW (DJ533_09625).
- O-Phospho-L-serine <=> 3-Phosphonooxypyruvate. O-Phospho-L-serine + 2-Oxoglutarate <=> 3-Phosphonooxypyruvate + L-Glutamate (R04173, EC 2.6.1.52). Catalysed by phosphoserine aminotransferase: serC (DJ533_07100).
- 2,3,4,5-Tetrahydrodipicolinate <=> (2S,4S)-4-Hydroxy-2,3,4,5-tetrahydrodipicolinate. 2,3,4,5-Tetrahydrodipicolinate + NAD+ + H2O <=> (2S,4S)-4-Hydroxy-2,3,4,5-tetrahydrodipicolinate + NADH + H+ (R04198, EC 1.17.1.8). Catalysed by 4-hydroxy-tetrahydrodipicolinate reductase: dapB (DJ533_02715).
- 2,3,4,5-Tetrahydrodipicolinate <=> (2S,4S)-4-Hydroxy-2,3,4,5-tetrahydrodipicolinate. 2,3,4,5-Tetrahydrodipicolinate + NADP+ + H2O <=> (2S,4S)-4-Hydroxy-2,3,4,5-tetrahydrodipicolinate + NADPH + H+ (R04199, EC 1.17.1.8). Catalysed by 4-hydroxy-tetrahydrodipicolinate reductase: dapB.
- 3-Chloro-cis,cis-muconate <=> Protoanemonin. 3-Chloro-cis,cis-muconate <=> Protoanemonin + Hydrochloric acid + CO2 (R05390, EC 5.5.1.1). Catalysed by muconate cycloisomerase: DJ533_11830.
- 2,3,4,5-Tetrahydrodipicolinate <=> N-Succinyl-2-L-amino-6-oxoheptanedioate. Succinyl-CoA + 2,3,4,5-Tetrahydrodipicolinate + H2O <=> CoA + N-Succinyl-2-L-amino-6-oxoheptanedioate (R04365, EC 2.3.1.117). Catalysed by 2,3,4,5-tetrahydropyridine-2,6-dicarboxylate N-succinyltransferase: dapD (DJ533_13730).
- N-Succinyl-LL-2,6-diaminoheptanedioate <=> N-Succinyl-2-L-amino-6-oxoheptanedioate. N-Succinyl-LL-2,6-diaminoheptanedioate + 2-Oxoglutarate <=> N-Succinyl-2-L-amino-6-oxoheptanedioate + L-Glutamate (R04475, EC 2.6.1.17). Catalysed by acetylornithine/N-succinyldiaminopimelate aminotransferase: DJ533_06950, DJ533_08745; N-succinyldiaminopimelate aminotransferase: dapC (DJ533_11335).
- 3-Sulfocatechol <=> 2-Hydroxymuconate. 3-Sulfocatechol + Oxygen + H2O <=> 2-Hydroxymuconate + Sulfite (R07795, EC 1.13.11.2). Catalysed by catechol 2,3-dioxygenase: DJ533_01805.
- Chloroacetaldehyde <=> Chloroacetic acid. Chloroacetaldehyde + NAD+ + H2O <=> Chloroacetic acid + NADH + H+ (R05286, EC 1.2.1.3). Catalysed by aldehyde dehydrogenase (NAD+): DJ533_01705, DJ533_16225.
- 4-Methylmuconolactone <=> 3-Methyl-cis,cis-hexadienedioate (R05300, EC 5.5.1.1). Catalysed by muconate cycloisomerase: DJ533_11830.
- trans-3-Chloro-2-propene-1-ol <=> trans-3-Chloroallyl aldehyde. trans-3-Chloro-2-propene-1-ol + NAD+ <=> trans-3-Chloroallyl aldehyde + NADH + H+ (R05233, EC 1.1.1.1). Catalysed by S-(hydroxymethyl)glutathione dehydrogenase / alcohol dehydrogenase: DJ533_09795; alcohol dehydrogenase: DJ533_10080.
- trans-3-Chloroallyl aldehyde <=> trans-3-Chloroacrylic acid. trans-3-Chloroallyl aldehyde + H2O <=> trans-3-Chloroacrylic acid + 2 H+ (R05237, EC 1.2.1.3). Catalysed by aldehyde dehydrogenase (NAD+): DJ533_01705, DJ533_16225.
- cis-3-Chloro-2-propene-1-ol <=> cis-3-Chloroallyl aldehyde. cis-3-Chloro-2-propene-1-ol + NAD+ <=> cis-3-Chloroallyl aldehyde + NADH + H+ (R05234, EC 1.1.1.1). Catalysed by S-(hydroxymethyl)glutathione dehydrogenase / alcohol dehydrogenase: DJ533_09795; alcohol dehydrogenase: DJ533_10080.
- cis-3-Chloroallyl aldehyde <=> cis-3-Chloroacrylic acid. cis-3-Chloroallyl aldehyde + H2O <=> cis-3-Chloroacrylic acid + 2 H+ (R05238, EC 1.2.1.3). Catalysed by aldehyde dehydrogenase (NAD+): DJ533_01705, DJ533_16225.
- 3-Vinylcatechol <=> 2-Hydroxy-6-oxoocta-2,4,7-trienoate. 3-Vinylcatechol + Oxygen <=> 2-Hydroxy-6-oxoocta-2,4,7-trienoate (R05404, EC 1.13.11.2). Catalysed by catechol 2,3-dioxygenase: DJ533_01805.
- 2-Hydroxy-6-oxoocta-2,4,7-trienoate <=> 2-Hydroxy-2,4-pentadienoate + Acrylic acid. 2-Hydroxy-6-oxoocta-2,4,7-trienoate + H2O <=> 2-Hydroxy-2,4-pentadienoate + Acrylic acid (R05362, EC 3.7.1.9). Catalysed by 2-hydroxymuconate-semialdehyde hydrolase: DJ533_01800, DJ533_16950.
- Benzoylacetyl-CoA <=> Benzoyl-CoA. Benzoylacetyl-CoA + CoA <=> Benzoyl-CoA + Acetyl-CoA (R05506, EC 2.3.1.16). Catalysed by acetyl-CoA acyltransferase: fadA.
- 3-(2,3-Dihydroxyphenyl)propanoate <=> 2-Hydroxy-6-oxonona-2,4-diene-1,9-dioate. 3-(2,3-Dihydroxyphenyl)propanoate + Oxygen <=> 2-Hydroxy-6-oxonona-2,4-diene-1,9-dioate (R04376, EC 1.13.11.16). Catalysed by 2,3-dihydroxyphenylpropionate 1,2-dioxygenase: DJ533_16910.
- Phenylpropanoate <=> cis-3-(Carboxy-ethyl)-3,5-cyclo-hexadiene-1,2-diol. Phenylpropanoate + Oxygen + NADH + H+ <=> cis-3-(Carboxy-ethyl)-3,5-cyclo-hexadiene-1,2-diol + NAD+ (R06782, EC 1.14.12.19). Catalysed by 3-phenylpropionate/trans-cinnamate dioxygenase ferredoxin reductase component: DJ533_16905; 3-phenylpropionate/trans-cinnamate dioxygenase subunit alpha: DJ533_16930; 3-phenylpropionate/trans-cinnamate dioxygenase subunit beta: DJ533_16925; 3-phenylpropionate/trans-cinnamate dioxygenase ferredoxin component: DJ533_16920.
- cis-3-(Carboxy-ethyl)-3,5-cyclo-hexadiene-1,2-diol <=> 3-(2,3-Dihydroxyphenyl)propanoate. cis-3-(Carboxy-ethyl)-3,5-cyclo-hexadiene-1,2-diol + NAD+ <=> 3-(2,3-Dihydroxyphenyl)propanoate + NADH + H+ (R06784, EC 1.3.1.87). Catalysed by 2,3-dihydroxy-2,3-dihydrophenylpropionate dehydrogenase: hcaB.
- 4-Chlorocatechol <=> 3-Chloro-cis,cis-muconate. 4-Chlorocatechol + Oxygen <=> 3-Chloro-cis,cis-muconate (R04258, EC 1.13.11.1). Catalysed by catechol 1,2-dioxygenase: catA.
- 4-Chlorocatechol <=> 5-Chloro-2-hydroxymuconic semialdehyde. 4-Chlorocatechol + Oxygen <=> 5-Chloro-2-hydroxymuconic semialdehyde (R05406, EC 1.13.11.2). Catalysed by catechol 2,3-dioxygenase: DJ533_01805.
- Urea-1-carboxylate <=> CO2. Urea-1-carboxylate + H2O <=> 2 CO2 + 2 Ammonia (R00005, EC 3.5.1.54). Catalysed by allophanate hydrolase: atzF (DJ533_13280).
- Trimethylamine N-oxide <=> Trimethylamine. Trimethylamine + NADPH + H+ + Oxygen <=> Trimethylamine N-oxide + NADP+ + H2O (R05623, EC 1.14.13.148). Catalysed by trimethylamine monooxygenase: DJ533_05170.
- 1-Hydroxy-2-naphthoate <=> Naphthalene-1,2-diol. 1-Hydroxy-2-naphthoate + NADH + H+ + Oxygen <=> Naphthalene-1,2-diol + CO2 + NAD+ + H2O (R05632, EC 1.14.13.1). Catalysed by salicylate hydroxylase: salA.
- 3-Methylsalicylate <=> 2,3-Dihydroxytoluene. 3-Methylsalicylate + Oxygen + NADH + H+ <=> 2,3-Dihydroxytoluene + NAD+ + CO2 + H2O (R06915, EC 1.14.13.1). Catalysed by salicylate hydroxylase: salA.
- 1-Hydroxymethylnaphthalene <=> 1-Naphthaldehyde. 1-Hydroxymethylnaphthalene + NAD+ <=> 1-Naphthaldehyde + NADH + H+ (R06917, EC 1.1.1.1). Catalysed by S-(hydroxymethyl)glutathione dehydrogenase / alcohol dehydrogenase: DJ533_09795; alcohol dehydrogenase: DJ533_10080.
- (2-Naphthyl)methanol <=> 2-Naphthaldehyde. (2-Naphthyl)methanol + NAD+ <=> 2-Naphthaldehyde + NADH + H+ (R06927, EC 1.1.1.1). Catalysed by S-(hydroxymethyl)glutathione dehydrogenase / alcohol dehydrogenase: DJ533_09795; alcohol dehydrogenase: DJ533_10080.
- 4-Hydroxymethylsalicylate <=> 4-Hydroxymethylcatechol. 4-Hydroxymethylsalicylate + Oxygen + NADH + H+ <=> 4-Hydroxymethylcatechol + NAD+ + H2O + CO2 (R06936, EC 1.14.13.1). Catalysed by salicylate hydroxylase: salA.
- 4-Methylsalicylate <=> 4-Methylcatechol. 4-Methylsalicylate + Oxygen + NADH + H+ <=> 4-Methylcatechol + NAD+ + H2O + CO2 (R06939, EC 1.14.13.1). Catalysed by salicylate hydroxylase: salA.
- 2-Phenylacetamide <=> Phenylacetic acid. 2-Phenylacetamide + H2O <=> Phenylacetic acid + Ammonia (R02540, EC 3.5.1.4). Catalysed by amidase: DJ533_11210, DJ533_11645.
- Thiobenzamide <=> Thiobenzamide S-oxide. Thiobenzamide + Oxygen + NADPH + H+ <=> Thiobenzamide S-oxide + NADP+ + H2O (R07836, EC 1.14.13.-). Catalysed by monooxygenase: DJ533_05060.
- Thiobenzamide S-oxide <=> Thiobenzamide S,S-dioxide. Thiobenzamide S-oxide + NADPH + H+ + Oxygen <=> Thiobenzamide S,S-dioxide + NADP+ + H2O (R07837, EC 1.14.13.-). Catalysed by monooxygenase: DJ533_05060.
- Benzamide <=> Benzoate. Benzamide + H2O <=> Benzoate + Ammonia (R05590, EC 3.5.1.4). Catalysed by amidase: DJ533_11210, DJ533_11645.
- Trinitrotoluene <=> 4-Hydroxylamino-2,6-dinitrotoluene. Trinitrotoluene + 2 NADPH + 2 H+ <=> 4-Hydroxylamino-2,6-dinitrotoluene + 2 NADP+ + H2O (R08014, EC 1.-.-.-). Catalysed by nitroreductase / dihydropteridine reductase: nfsB (DJ533_09035).
- Trinitrotoluene <=> 4-Hydroxylamino-2,6-dinitrotoluene. Trinitrotoluene + 2 NADH + 2 H+ <=> 4-Hydroxylamino-2,6-dinitrotoluene + 2 NAD+ + H2O (R08017, EC 1.-.-.-). Catalysed by nitroreductase / dihydropteridine reductase: nfsB.
- Trinitrotoluene <=> 2-Hydroxylamino-4,6-dinitrotoluene. Trinitrotoluene + 2 NADH + 2 H+ <=> 2-Hydroxylamino-4,6-dinitrotoluene + 2 NAD+ + H2O (R08042, EC 1.-.-.-). Catalysed by nitroreductase / dihydropteridine reductase: nfsB.
- Nerol <=> cis-Citral. Nerol + NADP+ <=> cis-Citral + NADPH + H+ (R08083, EC 1.1.1.183). Catalysed by alcohol/geraniol dehydrogenase (NADP+): DJ533_02745.
- Links (R)-(+)-Citronellal and Citronellate. (R)-(+)-Citronellal + NAD+ + H2O <=> Citronellate + NADH + H+ (R08087, EC 1.2.1.-). Catalysed by citronellol/citronellal dehydrogenase: DJ533_05365; citronellol/citronellal dehydrogenase: DJ533_08775.
- Citronellate <=> Citronellyl-CoA. Citronellate + CoA + ATP <=> Citronellyl-CoA + AMP + Diphosphate (R08088, EC 6.2.1.-). Catalysed by citronellyl-CoA synthetase: DJ533_16995.
- Citronellyl-CoA <=> Geranoyl-CoA. Citronellyl-CoA + Acceptor <=> Geranoyl-CoA + Reduced acceptor (R08089, EC 1.3.99.-). Catalysed by citronellyl-CoA dehydrogenase: DJ533_05375.
- Links (S)-(-)-Citronellal and Citronellate. (S)-(-)-Citronellal + NAD+ + H2O <=> Citronellate + NADH + H+ (R08096, EC 1.2.1.-). Catalysed by citronellol/citronellal dehydrogenase: DJ533_05365; citronellol/citronellal dehydrogenase: DJ533_08775.
- 2-Fluorobenzoate <=> 2-Fluorocyclohexadiene-cis,cis-1,2-diol-1-carboxylate. 2-Fluorobenzoate + NADH + H+ + Oxygen <=> 2-Fluorocyclohexadiene-cis,cis-1,2-diol-1-carboxylate + NAD+ (R08100, EC 1.14.12.10). Catalysed by benzoate/toluate 1,2-dioxygenase subunit alpha: benA; benzoate/toluate 1,2-dioxygenase subunit beta: benB; benzoate/toluate 1,2-dioxygenase reductase component: DJ533_10815.
- 2-Fluorobenzoate <=> 6-Fluorocyclohexadiene-cis,cis-1,2-diol-1-carboxylate. 2-Fluorobenzoate + NADH + H+ + Oxygen <=> 6-Fluorocyclohexadiene-cis,cis-1,2-diol-1-carboxylate + NAD+ (R08101, EC 1.14.12.10). Catalysed by benzoate/toluate 1,2-dioxygenase subunit alpha: benA; benzoate/toluate 1,2-dioxygenase subunit beta: benB; benzoate/toluate 1,2-dioxygenase reductase component: DJ533_10815.
- 3-Fluorocatechol <=> 2-Fluoro-cis,cis-muconate. 3-Fluorocatechol + Oxygen <=> 2-Fluoro-cis,cis-muconate (R08114, EC 1.13.11.1). Catalysed by catechol 1,2-dioxygenase: catA.
- 4-Fluorocatechol <=> 3-Fluoro-cis,cis-muconate. 4-Fluorocatechol + Oxygen <=> 3-Fluoro-cis,cis-muconate (R08115, EC 1.13.11.1). Catalysed by catechol 1,2-dioxygenase: catA.
- 3-Fluoro-cis,cis-muconate <=> 4-Fluoromuconolactone (R08116, EC 5.5.1.1). Catalysed by muconate cycloisomerase: DJ533_11830.
- 3-Fluorobenzoate <=> 3-Fluorocyclohexadiene-cis,cis-1,2-diol-1-carboxylate. 3-Fluorobenzoate + NADH + Oxygen + H+ <=> 3-Fluorocyclohexadiene-cis,cis-1,2-diol-1-carboxylate + NAD+ (R08108, EC 1.14.12.10). Catalysed by benzoate/toluate 1,2-dioxygenase subunit alpha: benA; benzoate/toluate 1,2-dioxygenase subunit beta: benB; benzoate/toluate 1,2-dioxygenase reductase component: DJ533_10815.
- 3-Fluorocyclohexadiene-cis,cis-1,2-diol-1-carboxylate <=> 3-Fluorocatechol. 3-Fluorocyclohexadiene-cis,cis-1,2-diol-1-carboxylate + NAD+ <=> 3-Fluorocatechol + NADH + CO2 + H+ (R08111, EC 1.3.1.25). Catalysed by dihydroxycyclohexadiene carboxylate dehydrogenase: DJ533_10820.
- 3-Fluorobenzoate <=> 5-Fluorocyclohexadiene-cis,cis-1,2-diol-1-carboxylate. 3-Fluorobenzoate + NADH + H+ + Oxygen <=> 5-Fluorocyclohexadiene-cis,cis-1,2-diol-1-carboxylate + NAD+ (R08109, EC 1.14.12.10). Catalysed by benzoate/toluate 1,2-dioxygenase subunit alpha: benA; benzoate/toluate 1,2-dioxygenase subunit beta: benB; benzoate/toluate 1,2-dioxygenase reductase component: DJ533_10815.
- 5-Fluorocyclohexadiene-cis,cis-1,2-diol-1-carboxylate <=> 4-Fluorocatechol. 5-Fluorocyclohexadiene-cis,cis-1,2-diol-1-carboxylate + NAD+ <=> 4-Fluorocatechol + NADH + CO2 + H+ (R08112, EC 1.3.1.25). Catalysed by dihydroxycyclohexadiene carboxylate dehydrogenase: DJ533_10820.
- 4-Fluorobenzoate <=> 4-Fluorocyclohexadiene-cis,cis-1,2-diol-1-carboxylate. 4-Fluorobenzoate + NADH + H+ + Oxygen <=> 4-Fluorocyclohexadiene-cis,cis-1,2-diol-1-carboxylate + NAD+ (R08110, EC 1.14.12.10). Catalysed by benzoate/toluate 1,2-dioxygenase subunit alpha: benA; benzoate/toluate 1,2-dioxygenase subunit beta: benB; benzoate/toluate 1,2-dioxygenase reductase component: DJ533_10815.
- 4-Fluorocyclohexadiene-cis,cis-1,2-diol-1-carboxylate <=> 4-Fluorocatechol. 4-Fluorocyclohexadiene-cis,cis-1,2-diol-1-carboxylate + NAD+ <=> 4-Fluorocatechol + NADH + CO2 + H+ (R08113, EC 1.3.1.25). Catalysed by dihydroxycyclohexadiene carboxylate dehydrogenase: DJ533_10820.
- Tetrachlorocatechol <=> Tetrachloro-cis,cis-muconate. Tetrachlorocatechol + Oxygen <=> Tetrachloro-cis,cis-muconate (R09134, EC 1.13.11.1). Catalysed by catechol 1,2-dioxygenase: catA.
- Links beta-Citronellol and (R)-(+)-Citronellal. beta-Citronellol + NAD+ <=> (R)-(+)-Citronellal + NADH + H+ (R10125, EC 1.1.1.-). Catalysed by citronellol/citronellal dehydrogenase: DJ533_05365; citronellol/citronellal dehydrogenase: DJ533_08775.
- Links (-)-Citronellol and (S)-(-)-Citronellal. (-)-Citronellol + NAD+ <=> (S)-(-)-Citronellal + NADH + H+ (R10126, EC 1.1.1.-). Catalysed by citronellol/citronellal dehydrogenase: DJ533_05365; citronellol/citronellal dehydrogenase: DJ533_08775.
- Methanesulfonic acid <=> Sulfite. Methanesulfonic acid + Reduced FMN + Oxygen <=> FMN + Sulfite + H2O + Formaldehyde (R10206, EC 1.14.14.34, 1.14.14.5). Catalysed by FMN reductase: msuE (DJ533_03460); alkanesulfonate monooxygenase: ssuD (DJ533_18275).
- 2-Aminoethylphosphonate <=> Phosphonoacetaldehyde. 2-Aminoethylphosphonate + Oxygen + H2O <=> Phosphonoacetaldehyde + Ammonia + Hydrogen peroxide (R13389, EC 1.5.3.27). Catalysed by 2-(methylaminoethyl)phosphonate oxidase: DJ533_09620.
- 3,24-Dioxocholest-4-en-26-oyl-CoA <=> 3-Oxochol-4-en-24-oyl-CoA. 3,24-Dioxocholest-4-en-26-oyl-CoA + CoA <=> 3-Oxochol-4-en-24-oyl-CoA + Propanoyl-CoA (R13467, EC 2.3.1.16). Catalysed by acetyl-CoA acyltransferase: fadA.
- 3,22-Dioxochol-4-en-24-oyl-CoA <=> 3-Oxopregnene-20-carboxyl-CoA. 3,22-Dioxochol-4-en-24-oyl-CoA + CoA <=> 3-Oxopregnene-20-carboxyl-CoA + Acetyl-CoA (R13471, EC 2.3.1.16). Catalysed by acetyl-CoA acyltransferase: fadA.
- 3-[(3aS,4S,5R,7aS)-5-Hydroxy-7a-methyl-1-oxooctahydro-1H-inden-4-yl]-3-oxopropanoyl-CoA <=> (3aS,4S,5R,7aS)-5-Hydroxy-7a-methyl-1-oxooctahydro-1H-indene-4-carboxyl-CoA + Acetyl-CoA. 3-[(3aS,4S,5R,7aS)-5-Hydroxy-7a-methyl-1-oxooctahydro-1H-inden-4-yl]-3-oxopropanoyl-CoA + CoA <=> (3aS,4S,5R,7aS)-5-Hydroxy-7a-methyl-1-oxooctahydro-1H-indene-4-carboxyl-CoA + Acetyl-CoA (R13479, EC 2.3.1.16). Catalysed by acetyl-CoA acyltransferase: fadA.
- 9-Carboxy-6-methyl-3,7-dioxononanoyl-CoA <=> 7-Carboxy-4-methyl-5-oxoheptanoyl-CoA. 9-Carboxy-6-methyl-3,7-dioxononanoyl-CoA + CoA <=> 7-Carboxy-4-methyl-5-oxoheptanoyl-CoA + Acetyl-CoA (R13483, EC 2.3.1.16). Catalysed by acetyl-CoA acyltransferase: fadA.
- Guanidine <=> Carboxyguanidine. ATP + Guanidine + HCO3- <=> ADP + Orthophosphate + Carboxyguanidine (R13626, EC 6.3.4.26). Catalysed by urea/guanidine carboxylase: uca (DJ533_07135).
- Carboxyguanidine <=> Urea-1-carboxylate. Carboxyguanidine + H2O <=> Urea-1-carboxylate + Ammonia (R13628, EC 3.5.1.140). Catalysed by carboxyguanidine deiminase: DJ533_07125; carboxyguanidine deiminase: DJ533_07130.

Other genes on the map:
- DJ533_05790: CoA transferase [K01796; EC 5.1.99.4]
- fdx (DJ533_09660): ISC system 2Fe-2S type ferredoxin [K04755]

Modules complete in this genome:
- Pentose phosphate pathway, non-oxidative phase, fructose-6P => ribose-5P (M00007)
- Benzene degradation, benzene => catechol (M00548)
- Benzoate degradation, benzoate => catechol / methylbenzoate => methylcatechol (M00551)
- Anthranilate degradation, anthranilate => catechol (M00637)
- Catechol ortho-cleavage, catechol => 3-oxoadipate (M00568)
- Catechol meta-cleavage, catechol => acetyl-CoA / 4-methylcatechol => propanoyl-CoA (M00569)
- Phosphate acetyltransferase-acetate kinase pathway, acetyl-CoA => acetate (M00579)
- CAM (Crassulacean acid metabolism), dark (M00168)
- Methylcitrate cycle (M00982)
